725.21 (emmamglass/Bacterial_Pathogens_GENRE_Database): Exchange and demand reactions
Organism: Haemophilus influenzae biotype aegyptius
39 reactions.

Boundary reactions, extracellular, both ways: Mn2+; Co3+; LL-2,6-Diaminopimelate; Ca2+; TPP; K+; Dethiobiotin; Mg; Na+; H+; Nitrite; methymenaquinol 7; H2O; L-Alanine; L-Arginine; L-Asparagine; L-Aspartate; L-Cysteine; L-Glutamine; L-Glutamate; Glycine; L-Histidine; L-Isoleucine; L-Leucine; L-Lysine; L-Methionine; L-Phenylalanine; L-Proline; L-Serine; L-Threonine; L-Tryptophan; L-Tyrosine; L-Valine; D-Glucose; Co2+; Fe2+; Cl-; O2.

Boundary reactions, cytosol, leaves the system: Biomass.